One subsystem of Path2Models BMID000000142666, a genome-scale metabolic model of Helicobacter pylori HUP-B14: 12 reactions and 8 genes.
The model assigns no subsystems; reactions are grouped by the KEGG pathway of their KEGG reaction, so a group may be only a fragment of its pathway. Arrows are two-way because the pipeline did not curate directions.

reaction | equation | compartment | EC | gene rule | PMID
D-fructose-1,6-bisphosphate D-glyceraldehyde-3-phosphate-lyase (glycerone-phosphate-forming) | D-fructofuranose 1,6-bisphosphate(4-) <=> D-glyceraldehyde 3-phosphate + glycerone phosphate | intracellular | 4.1.2.13 | HPB14_00850 | -
D-glyceraldehyde-3-phosphate aldose-ketose-isomerase | glycerone phosphate <=> D-glyceraldehyde 3-phosphate | intracellular | 5.3.1.1 | HPB14_00940 | -
D-Fructose 1-phosphate D-glyceraldehyde-3-phosphate-lyase | D-glyceraldehyde + glycerone phosphate <=> D-fructofuranose 1-phosphate(2-) | intracellular | 4.1.2.13 | HPB14_00850 | -
L-Fuculose-1-phosphate lactaldehyde-lyase | (S)-lactaldehyde + glycerone phosphate <=> L-fuculose 1-phosphate(2-) | intracellular | 4.1.2.17 | HPB14_00550 | -
D-Fructose-1,6-bisphosphate 1-phosphohydrolase | H2O + D-fructofuranose 1,6-bisphosphate(4-) <=> beta-D-fructofuranose 6-phosphate(2-) + phosphate | intracellular | 3.1.3.11 | HPB14_07470 | -
ATP:D-fructose-6-phosphate 1-phosphotransferase | H(+) + D-fructofuranose 1,6-bisphosphate(4-) + ADP <=> ATP + beta-D-fructofuranose 6-phosphate(2-) | intracellular | 2.7.1.11 | HPB14_07470 | -
diphosphate:D-fructose-6-phosphate 1-phosphotransferase | H(+) + D-fructofuranose 1,6-bisphosphate(4-) + phosphate <=> diphosphate(3-) + beta-D-fructofuranose 6-phosphate(2-) | intracellular | 2.7.1.90 | HPB14_07470 | -
GTP:alpha-D-mannose-1-phosphate guanylyltransferase | H(+) + GTP + alpha-D-mannose 1-phosphate(2-) <=> diphosphate(3-) + GDP-alpha-D-mannose | intracellular | 2.7.7.13 | HPB14_00205 | -
GDP-mannose 4,6-hydro-lyase (GDP-4-dehydro-6-deoxy-D-mannose-forming) | H2O + GDP-4-dehydro-6-deoxy-alpha-D-mannose(2-) <=> GDP-alpha-D-mannose | intracellular | 4.2.1.47 | HPB14_00210 | -
GDP:D-mannose-1-phosphate guanylyltransferase | H(+) + GDP-alpha-D-mannose + phosphate <=> H(+) + GDP(2-) + alpha-D-mannose 1-phosphate(2-) | intracellular | 2.7.7.22 | HPB14_00205 | -
D-mannose 6-phosphate 1,6-phosphomutase | alpha-D-mannose 1-phosphate(2-) <=> D-mannopyranose 6-phosphate(2-) | intracellular | 5.4.2.8 | HPB14_06070 | -
GDP-L-fucose:NADP+ 4-oxidoreductase (3,5-epimerizing) | H(+) + GDP-4-dehydro-6-deoxy-alpha-D-mannose(2-) + NADPH <=> GDP-beta-L-fucose(2-) + NADP(+) | intracellular | 1.1.1.271 | HPB14_00215 | -

Genes: HPB14_00850, HPB14_00940, HPB14_07470, HPB14_06070, HPB14_00215, HPB14_00210, HPB14_00205, HPB14_00550

Subsystem: Fructose and mannose metabolism